# Cardiolipin Biosynthesis CL(18:1(11Z)/22:5(7Z,10Z,13Z,16Z,19Z)/18:2(9Z,12Z)/18:1(11Z)) (SMP0094287, PW095308)

Organism: Rattus norvegicus
Category: Metabolic

## Steps
1. NADH + Dihydroxyacetone phosphate + Hydrogen Ion => NAD + Glycerol 3-phosphate; catalyst: Glycerol-3-phosphate dehydrogenase [NAD(+)], cytoplasmic (Gpd1l)
2. Glycerol 3-phosphate + cis-Vaccenoyl-CoA => Coenzyme A + LPA(18:1(11Z)/0:0); catalyst: Glycerol-3-phosphate acyltransferase 2, mitochondrial (Gpat2)
3. Clupanodonoyl-CoA + LPA(18:1(11Z)/0:0) => Coenzyme A + PA(18:1(11Z)/22:5(7Z,10Z,13Z,16Z,19Z)); catalyst: 1-acylglycerol-3-phosphate O-acyltransferase 1
4. Transport: PA(18:1(11Z)/22:5(7Z,10Z,13Z,16Z,19Z)) [Mitochondrial Outer Membrane] => PA(18:1(11Z)/22:5(7Z,10Z,13Z,16Z,19Z)) [Mitochondrial Inner Membrane]
5. Cytidine triphosphate + PA(18:1(11Z)/22:5(7Z,10Z,13Z,16Z,19Z)) => CDP-DG(18:1(11Z)/22:5(7Z,10Z,13Z,16Z,19Z)) + Pyrophosphate; catalyst: Phosphatidate cytidylyltransferase (Cds2); EC 2.7.7.41
6. CDP-DG(18:1(11Z)/22:5(7Z,10Z,13Z,16Z,19Z)) + Glycerol 3-phosphate => Cytidine monophosphate + PGP(18:1(11Z)/22:5(7Z,10Z,13Z,16Z,19Z)); catalyst: CDP-diacylglycerol--glycerol-3-phosphate 3-phosphatidyltransferase (Pgs1); EC 2.7.8.5
7. Water + PGP(18:1(11Z)/22:5(7Z,10Z,13Z,16Z,19Z)) => Phosphate + PG(18:1(11Z)/22:5(7Z,10Z,13Z,16Z,19Z)); catalyst: Phosphatidylglycerophosphatase and protein-tyrosine phosphatase 1 (Ptpmt1)
8. CDP-DG(18:2(9Z,12Z)/18:1(11Z)) + PG(18:1(11Z)/22:5(7Z,10Z,13Z,16Z,19Z)) => Cytidine monophosphate + CL(18:1(11Z)/22:5(7Z,10Z,13Z,16Z,19Z)/18:2(9Z,12Z)/18:1(11Z)); catalyst: Cardiolipin synthase (CMP-forming) (Crls1)

## Linked pathways
Glycolysis via Dihydroxyacetone phosphate

## Proteins
Phosphatidate cytidylyltransferase (Cds2, G3V8W2); Phosphatidylglycerophosphatase and protein-tyrosine phosphatase 1 (Ptpmt1, G3V7B6); CDP-diacylglycerol--glycerol-3-phosphate 3-phosphatidyltransferase (Pgs1, D4A5W8); Cardiolipin synthase (CMP-forming) (Crls1, Q5U2V5); Glycerol-3-phosphate dehydrogenase [NAD(+)] (Gpd1l, D3ZAP9); Glycerol-3-phosphate acyltransferase 2, mitochondrial (Gpat2, D3ZI76); 1-acylglycerol-3-phosphate O-acyltransferase 1

## Metabolites
CDP-DG(18:1(11Z)/22:5(7Z,10Z,13Z,16Z,19Z)); CDP-DG(18:2(9Z,12Z)/18:1(11Z)); CL(18:1(11Z)/22:5(7Z,10Z,13Z,16Z,19Z)/18:2(9Z,12Z)/18:1(11Z)); Clupanodonoyl-CoA; Coenzyme A; Cytidine monophosphate; Cytidine triphosphate; Dihydroxyacetone phosphate; Glycerol 3-phosphate; Hydrogen Ion; LPA(18:1(11Z)/0:0); NAD; NADH; PA(18:1(11Z)/22:5(7Z,10Z,13Z,16Z,19Z)); PG(18:1(11Z)/22:5(7Z,10Z,13Z,16Z,19Z)); PGP(18:1(11Z)/22:5(7Z,10Z,13Z,16Z,19Z)); Phosphate; Pyrophosphate; Water; cis-Vaccenoyl-CoA

## Description
Cardiolipin (CL) is an important component of the inner mitochondrial membrane where it constitutes about 20% of the total lipid composition. It is essential for the optimal function of numerous enzymes that are involved in mitochondrial energy metabolism (Wikipedia). Cardiolipin biosynthesis occurs mainly in the mitochondria, but there also exists an alternative synthesis route for CDP-diacylglycerol that takes place in the endoplasmic reticulum. This second route may supplement this pathway. All membrane-localized enzymes are coloured dark green in the image. First, dihydroxyacetone phosphate (or glycerone phosphate) from glycolysis is used by the cytosolic enzyme glycerol-3-phosphate dehydrogenase [NAD(+)] to synthesize sn-glycerol 3-phosphate. Second, the mitochondrial outer membrane enzyme glycerol-3-phosphate acyltransferase esterifies an acyl-group to the sn-1 position of sn-glycerol 3-phosphate to form 1-acyl-sn-glycerol 3-phosphate (lysophosphatidic acid or LPA). Third, the enzyme 1-acyl-sn-glycerol-3-phosphate acyltransferase converts LPA into phosphatidic acid (PA or 1,2-diacyl-sn-glycerol 3-phosphate) by esterifying an acyl-group to the sn-2 position of the glycerol backbone. PA is then transferred to the inner mitochondrial membrane to continue cardiolipin synthesis. Fourth, magnesium-dependent phosphatidate cytidylyltransferase catalyzes the conversion of PA into CDP-diacylglycerol. Fifth, CDP-diacylglycerol--glycerol-3-phosphate 3-phosphatidyltransferase synthesizes phosphatidylglycerophosphate (PGP). Sixth, phosphatidylglycerophosphatase and protein-tyrosine phosphatase dephosphorylates PGP to form phosphatidylglycerol (PG). Last, cardiolipin synthase catalyzes the synthesis of cardiolipin by transferring a phosphatidyl group from a second CDP-diacylglycerol to PG. It requires a divalent metal cation cofactor.